One subsystem of Saccharomyces cerevisiae-M-839.6428285154482 (SandraCastilloPriego/CarveFungi), a genome-scale metabolic model of Saccharomyces cerevisiae: 45 reactions and 39 genes.
The model file names no subsystems; reactions are grouped by the subsystem or pathway that their identifiers have in BiGG, VMH, KEGG or MetaCyc, so a group may be only a fragment of its pathway.

reaction | equation | compartment | EC | gene rule | PMID
5-phosphoribosylamine:diphosphate phospho-D-ribosyltransferase (glutamate-amidating) (2.4.2.14) | L-glutamine zwitterion + H2O + 5-O-phosphonato-alpha-D-ribofuranosyl diphosphate(5-) => L-glutamate + diphosphate(3-) + 5-phospho-beta-D-ribosylaminium(1-) | cytosol | 2.4.2.14 | NP_014029.1 | -
ATP:sulfate adenylyltransferase (2.7.7.4) | ATP(4-) + H+ + sulfate <=> 5'-adenylyl sulfate(2-) + diphosphate(3-) | cytosol | 2.7.7.4 | NP_012543.3 | -
ATP:adenylylsulfate 3'-phosphotransferase (2.7.1.25) | 5'-adenylyl sulfate(2-) + ATP(4-) => ADP(3-) + H+ + 3'-phosphonato-5'-adenylyl sulfate(4-) | cytosol | 2.7.1.25 | - | -
2'-Deoxyadenosine 5'-diphosphate:oxidized-thioredoxin 2'-oxidoreductase (1.17.4.1) | ADP(3-) + 2 H+ + reduced thioredoxin => dADP(3-) + H2O + oxidized thioredoxin | cytosol | 1.17.4.1 | NP_012198.3 or NP_010993.1 | -
dATP:pyruvate 2-O-phosphotransferase (2.7.1.40) | dADP(3-) + H+ + phosphonatoenolpyruvate => dATP(4-) + pyruvate | cytosol | 2.7.1.40 | NP_014992.3 or NP_009362.1 | -
ATP:dADP phosphotransferase (2.7.4.6) | ATP(4-) + dADP(3-) => ADP(3-) + dATP(4-) | cytosol | 2.7.4.6 | NP_012856.1 | -
ATP:adenosine 5'-phosphotransferase (2.7.1.20|2.7.1.74) | adenosine + ATP(4-) <=> ADP(3-) + AMP(2-) + H+ | cytosol | 2.7.1.20, 2.7.1.74 | NP_012639.1 | -
ATP:ADP phosphotransferase (2.7.4.6) | ADP(3-) [cytosol] + ATP(4-) [mitochondrion] + H+ [mitochondrion] => ADP(3-) [mitochondrion] + ATP(4-) [cytosol] + H+ [mitochondrion] | several | 2.7.4.6 | NP_012856.1 | -
ATP:AMP phosphotransferase (2.7.4.3) | AMP(2-) + ATP(4-) => 2 ADP(3-) | cytosol | 2.7.4.3 | NP_011097.3 or NP_010115.1 or NP_012603.1 or NP_010512.1 | -
ADP phosphohydrolase (3.6.1.5) | ADP(3-) + H2O => AMP(2-) + H+ + phosphate | cytosol | 3.6.1.5 | - | -
AMP aminohydrolase (3.5.4.6|3.5.4.17) | AMP(2-) + H+ + H2O => ammonium + IMP(2-) | cytosol | 3.5.4.6, 3.5.4.17 | NP_009843.3 or NP_013677.1 | -
IMP:NAD+ oxidoreductase (1.1.1.205) | H2O + IMP(2-) + NAD(1-) => H+ + NADH(2-) + 5'-xanthylate(2-) | cytosol | 1.1.1.205 | NP_013656.1 or NP_013536.3 or NP_012088.3 | -
Xanthosine-5'-phosphate:ammonia ligase (AMP-forming) (6.3.5.2) | ATP(4-) + ammonium + 5'-xanthylate(2-) => AMP(2-) + GMP(2-) + 2 H+ + diphosphate(3-) | cytosol | 6.3.5.2 | NP_013944.1 | -
N6-(1.2-dicarboxyethyl)AMP AMP-lyase (fumarate-forming) (4.3.2.2) | N(6)-(1,2-dicarboxylatoethyl)-AMP(4-) <=> AMP(2-) + fumarate(2-) | cytosol | 4.3.2.2 | NP_013463.1 | -
1-(5'-Phosphoribosyl)-5-amino-4-(N-succinocarboxamide)-imidazole AMP-lyase (4.3.2.2) | (S)-2-[5-Amino-1-(5-phospho-D-ribosyl)imidazole-4-carboxamido]succinate <=> 5-amino-1-(5-phospho-D-ribosyl)imidazole-4-carboxamide(2-) + fumarate(2-) | cytosol | 4.3.2.2 | NP_013463.1 | -
10-Formyltetrahydrofolate:5'-phosphoribosyl-5-amino-4-imidazolecarboxamide formyltransferase (2.1.2.3) | 10-formyltetrahydrofolate(2-) + 5-amino-1-(5-phospho-D-ribosyl)imidazole-4-carboxamide(2-) <=> 5-formamido-1-(5-phospho-D-ribosyl)imidazole-4-carboxamide(2-) + (6S)-5,6,7,8-tetrahydrofolate | cytosol | 2.1.2.3 | NP_013839.1 or NP_013128.1 | -
IMP 1,2-hydrolase (decyclizing) (2.1.2.3|3.5.4.10) | 5-formamido-1-(5-phospho-D-ribosyl)imidazole-4-carboxamide(2-) <=> H2O + IMP(2-) | cytosol | 3.5.4.10 | NP_013839.1 or NP_013128.1 | -
inosine 5'-monophosphate phosphohydrolase (3.1.3.5) | H2O + IMP(2-) => inosine + phosphate | cytosol | 3.1.3.5, 3.1.3.99 | NP_013652.1 | -
IMP:L-aspartate ligase (GDP-forming) (6.3.4.4) | L-aspartate + GTP(4-) + IMP(2-) => N(6)-(1,2-dicarboxylatoethyl)-AMP(4-) + GDP(3-) + 2 H+ + phosphate | cytosol | 6.3.4.4 | NP_014179.1 | -
2'-Deoxyguanosine 5'-diphosphate:oxidized-thioredoxin 2'-oxidoreductase (1.17.4.1) | GDP(3-) + 2 H+ + reduced thioredoxin => dGDP(3-) + H2O + oxidized thioredoxin | cytosol | 1.17.4.1 | NP_012198.3 or NP_010993.1 | -
dGTP:pyruvate 2-O-phosphotransferase (2.7.1.40) | dGDP(3-) + H+ + phosphonatoenolpyruvate => dGTP(4-) + pyruvate | cytosol | 2.7.1.40 | NP_014992.3 or NP_009362.1 | -
ATP:dGDP phosphotransferase (2.7.4.6) | ATP(4-) + dGDP(3-) => ADP(3-) + dGTP(4-) | cytosol | 2.7.4.6 | NP_012856.1 | -
GDP phosphohydrolase (3.6.1.5|3.6.1.6|3.6.1.42) | dGDP(3-) + H2O => dGMP(2-) + H+ + phosphate | cytosol | 3.6.1.5, 3.6.1.6, 3.6.1.42 | NP_010872.1 | -
ATP:dGMP phosphotransferase (2.7.4.8|2.7.4.12) | ATP(4-) + dGMP(2-) => ADP(3-) + dGDP(3-) | cytosol | 2.7.4.8, 2.7.4.12 | NP_010742.1 | -
GTP:pyruvate 2-O-phosphotransferase (2.7.1.40) | GDP(3-) + H+ + phosphonatoenolpyruvate => GTP(4-) + pyruvate | cytosol | 2.7.1.40 | NP_014992.3 or NP_009362.1 | -
ATP:GDP phosphotransferase (2.7.4.6) | ATP(4-) + GDP(3-) => ADP(3-) + GTP(4-) | cytosol | 2.7.4.6 | NP_012856.1 | -
ATP:GMP phosphotransferase (2.7.4.8) | ATP(4-) + GMP(2-) => ADP(3-) + GDP(3-) | cytosol | 2.7.4.8 | NP_010742.1 | -
Xanthosine-5'-phosphate:L-glutamine amido-ligase (AMP-forming) (6.3.5.2) | ATP(4-) + L-glutamine zwitterion + H2O + 5'-xanthylate(2-) => AMP(2-) + L-glutamate + GMP(2-) + 2 H+ + diphosphate(3-) | cytosol | 6.3.5.2 | NP_013944.1 | -
ATP:dAMP phosphotransferase (2.7.4.3|2.7.4.11) | ATP(4-) + dAMP(2-) => ADP(3-) + dADP(3-) | cytosol | 2.7.4.3, 2.7.4.11 | NP_011097.3 or NP_010115.1 or NP_012603.1 or NP_010512.1 | -
ATP:IDP phosphotransferase (2.7.4.6) | ATP(4-) + IDP(3-) => ADP(3-) + ITP(4-) | cytosol | 2.7.4.6 | NP_012856.1 | -
ITP phosphohydrolase (3.6.1.5) | H2O + ITP(4-) => H+ + IDP(3-) + phosphate | cytosol | 3.6.1.5 | - | -
APS:ATP adenylyltransferase (2.7.7.53) | 5'-adenylyl sulfate(2-) + ATP(4-) => P(1),P(4)-bis(5'-adenosyl) tetraphosphate(4-) + sulfate | cytosol | 2.7.7.53 | NP_011389.3 or NP_010819.1 | -
ADP:ATP adenylyltransferase (2.7.7.53) | P(1),P(4)-bis(5'-adenosyl) tetraphosphate(4-) + phosphate => ADP(3-) + ATP(4-) + H+ | cytosol | 2.7.7.53 | NP_011389.3 or NP_010819.1 | -
1-(5-phospho-D-ribosyl)-5-amino-4-imidazolecarboxylate carboxy-lyase (4.1.1.21) | 5-amino-1-(5-phosphonato-D-ribosyl)imidazol-3-ium + ATP(4-) + CO2 + H2O => 5-amino-1-(5-phosphonato-D-ribosyl)imidazolium-4-carboxylate(2-) + ADP(3-) + 2 H+ + phosphate | cytosol | 4.1.1.21 | NP_014771.3 | -
phosphoribosylaminoimidazole carboxylase (4.1.1.21) | 5-amino-1-(5-phosphonato-D-ribosyl)imidazol-3-ium + CO2 <=> 5-amino-1-(5-phosphonato-D-ribosyl)imidazolium-4-carboxylate(2-) + H+ | cytosol | 4.1.1.21 | NP_014771.3 | -
1-(5-Phosphoribosyl)-5-amino-4-carboxyimidazole:L-aspartate ligase (ADP-forming) (6.3.2.6) | 5-amino-1-(5-phosphonato-D-ribosyl)imidazolium-4-carboxylate(2-) + L-aspartate + ATP(4-) => (S)-2-[5-Amino-1-(5-phospho-D-ribosyl)imidazole-4-carboxamido]succinate + ADP(3-) + 2 H+ + phosphate | cytosol | 6.3.2.6 | NP_009409.1 | -
ATP diphosphate-lyase (cyclizing; 3'.5'-cyclic-AMP-forming) (4.6.1.1) | ATP(4-) => 3',5'-cyclic AMP(1-) + diphosphate(3-) | cytosol | 4.6.1.1 | - | -
adenosine 3'.5'-phosphate 5'-nucleotidohydrolase (3.1.4.17|3.1.4.53) | 3',5'-cyclic AMP(1-) + H2O => AMP(2-) + H+ | cytosol | 3.1.4.17, 3.1.4.53 | NP_015005.1 | -
phosphoribosylformylglycinamidine cyclo-ligase (6.3.3.1) | ATP(4-) + 2-formamido-N(1)-(5-phospho-D-ribosyl)acetamidine => ADP(3-) + 5-amino-1-(5-phosphonato-D-ribosyl)imidazol-3-ium + 2 H+ + phosphate | cytosol | 6.3.3.1 | NP_011561.3 | -
5-Phospho-D-ribosylamine:glycine ligase (ADP-forming) (6.3.4.13) | ATP(4-) + glycine zwitterion + 5-phospho-beta-D-ribosylaminium(1-) => ADP(3-) + N(1)-(5-phospho-D-ribosyl)glycinamide(1-) + H+ + phosphate | cytosol | 6.3.4.13 | NP_011561.3 | -
10-formyltetrahydrofolate:5'-phosphoribosylglycinamide formyltransferase (2.1.2.2) | 10-formyltetrahydrofolate(2-) + N(1)-(5-phospho-D-ribosyl)glycinamide(1-) => N(2)-formyl-N(1)-(5-phospho-D-ribosyl)glycinamide(2-) + H+ + (6S)-5,6,7,8-tetrahydrofolate | cytosol | 2.1.2.2 | NP_010696.3 | -
5'-Phosphoribosylformylglycinamide:L-glutamine amido-ligase (ADP-forming) (6.3.5.3) | ATP(4-) + N(2)-formyl-N(1)-(5-phospho-D-ribosyl)glycinamide(2-) + L-glutamine zwitterion + H2O => ADP(3-) + 2-formamido-N(1)-(5-phospho-D-ribosyl)acetamidine + L-glutamate + phosphate | cytosol | 6.3.5.3 | NP_011575.1 | -
P1.P4-bis(5'-adenosyl)-tetraphosphate nucleotidebisphosphohydrolase (3.6.1.41) | P(1),P(4)-bis(5'-adenosyl) tetraphosphate(4-) + H2O => 2 ADP(3-) + 2 H+ | cytosol | 3.6.1.41, 3.6.1.29 | NP_014182.1 | -
AMP:diphosphate phospho-D-ribosyltransferase (2.4.2.7|2.4.2.8) | adenine + 5-O-phosphonato-alpha-D-ribofuranosyl diphosphate(5-) => AMP(2-) + diphosphate(3-) | cytosol | 2.4.2.7, 2.4.2.8 | NP_010687.3 or NP_012667.1 or NP_013690.1 or NP_010729.3 | -
Adenosine aminohydrolase (3.5.4.4) | adenosine + H2O + H+ => inosine + ammonium | cytosol | 3.5.4.4 | NP_014258.1 | -

Genes: NP_013656.1, NP_013536.3, NP_012088.3, NP_012198.3, NP_010993.1, NP_010696.3, NP_013839.1, NP_013128.1, NP_014029.1, NP_010687.3, NP_012667.1, NP_013690.1, NP_010729.3, NP_012639.1, NP_014992.3, NP_009362.1, NP_011097.3, NP_010115.1, NP_012603.1, NP_010512.1, NP_012856.1, NP_010742.1, NP_012543.3, NP_011389.3, NP_010819.1, NP_013652.1, NP_015005.1, NP_014258.1, NP_009843.3, NP_013677.1, NP_014182.1, NP_010872.1, NP_014771.3, NP_013463.1, NP_009409.1, NP_011561.3, NP_014179.1, NP_013944.1, NP_011575.1

Subsystem: Purine metabolism